Transport, Outer Membrane Porin in an organism or community that the file does not name
Subsystem of 947 (emmaatlls/git_repository), a genome-scale metabolic model of an organism or community that the file does not name. It holds 7 reactions.
The model file names no subsystems; reactions are grouped by the subsystem or pathway that their identifiers have in BiGG, VMH, KEGG or MetaCyc, so a group may be only a fragment of its pathway.

1. CO2 transport via diffusion (extracellular to periplasm) (CO2tex)
   CO2 [extracellular space] <=> CO2 [periplasm]
   Genes: none (spontaneous)

2. H2O transport via diffusion (extracellular to periplasm) (H2Otex)
   H2O [extracellular space] <=> H2O [periplasm]
   Genes: none (spontaneous)

3. Methanol transport via diffusion (extracellular to periplasm) (MEOHtex)
   Methanol [extracellular space] <=> Methanol [periplasm]
   Genes: none (spontaneous)

4. Ammonia transport via diffusion (extracellular to periplasm) (NH4tex)
   Ammonium [extracellular space] <=> Ammonium [periplasm]
   Genes: none (spontaneous)

5. Oxygen transport via diffusion (extracellular to periplasm) (O2tex)
   O2 [extracellular space] <=> O2 [periplasm]
   Genes: none (spontaneous)

Boundary reactions, extracellular space, both ways: L-alanine-D-glutamate-meso-2,6-diaminoheptanedioate; D-Alanyl-D-alanine.